pyrimidine deoxyribonucleotides de novo biosynthesis III in an organism or community that the file does not name
Subsystem of filtered-Reactions.tbl (DriesClose/Validation-PaRMMoSaHN), a genome-scale metabolic model of an organism or community that the file does not name. It holds 27 reactions and 3 genes.

- H2O + NAD => 2 H+ + AMP + Nicotinamide ribonucleotide in the cytosol. NAD+ phosphohydrolase (EC 3.6.1.23, 3.6.1.9, 3.6.1.19), encoded by KMAKEL_02115 or KMAKEL_02120.
- ATP + 2'-Deoxy-5-hydroxymethylcytidine-5'-diphosphate <=> ADP + 2'-Deoxy-5-hydroxymethylcytidine-5'-triphosphate in the cytosol. ATP:2'-deoxy-5-hydroxymethylcytidine-5'-diphosphate phosphotransferase (EC 2.7.4.6), encoded by KMAKEL_14685.
- ATP + UDP <=> ADP + UTP in the cytosol. ATP:UDP phosphotransferase (EC 2.7.4.6), encoded by KMAKEL_14685.
- H2O + UTP => 2 H+ + PPi + UMP in the cytosol. Uridine triphosphate pyrophosphohydrolase (EC 3.6.1.23, 3.6.1.9, 3.6.1.19), encoded by KMAKEL_02115 or KMAKEL_02120.
- H2O + FAD => 2 H+ + AMP + FMN in the cytosol. FAD nucleotidohydrolase (EC 3.6.1.23, 3.6.1.9, 3.6.1.19), encoded by KMAKEL_02115 or KMAKEL_02120.
- H2O + UDP-glucose => 2 H+ + UMP + Glucose-1-phosphate in the cytosol. UDP-glucose glucophosphohydrolase (EC 3.6.1.23, 3.6.1.9, 3.6.1.19), encoded by KMAKEL_02115 or KMAKEL_02120.
- ATP + GDP <=> ADP + GTP in the cytosol. ATP:GDP phosphotransferase (EC 2.7.4.6), encoded by KMAKEL_14685.
- ATP + NDP <=> ADP + NTP in the cytosol. ATP:nucleoside-diphosphate phosphotransferase (EC 2.7.4.6), encoded by KMAKEL_14685.
- H2O + GTP => 2 H+ + PPi + GMP in the cytosol. GTP diphosphohydrolase (diphosphate-forming) (EC 3.6.1.23, 3.6.1.9, 3.6.1.19), encoded by KMAKEL_02115 or KMAKEL_02120.
- H2O + 3-phosphoadenylylsulfate => 2 H+ + Adenosine 3-5-bisphosphate + Sulfate in the cytosol. 3'-phosphoadenylyl-sulfate sulfohydrolase (EC 3.6.1.23, 3.6.1.9, 3.6.1.19), encoded by KMAKEL_02115 or KMAKEL_02120.
- ATP + CDP <=> ADP + CTP in the cytosol. ATP:CDP phosphotransferase (EC 2.7.4.6), encoded by KMAKEL_14685.
- ATP + IDP <=> ADP + ITP in the cytosol. ATP:IDP phosphotransferase (EC 2.7.4.6), encoded by KMAKEL_14685.
- H2O + ITP => 2 H+ + PPi + IMP in the cytosol. Inosine 5'-triphosphate pyrophosphohydrolase (EC 3.6.1.23, 3.6.1.9, 3.6.1.19), encoded by KMAKEL_02115 or KMAKEL_02120.
- ATP + dADP <=> ADP + dATP in the cytosol. ATP:dADP phosphotransferase (EC 2.7.4.6), encoded by KMAKEL_14685.
- ATP + dGDP <=> ADP + dGTP in the cytosol. ATP:dGDP phosphotransferase (EC 2.7.4.6), encoded by KMAKEL_14685.
- H2O + dGTP => 2 H+ + PPi + dGMP in the cytosol. 2'-Deoxyguanosine 5'-triphosphate diphosphohydrolase (EC 3.6.1.23, 3.6.1.9, 3.6.1.19), encoded by KMAKEL_02115 or KMAKEL_02120.
- ATP + dTDP <=> ADP + TTP in the cytosol. ATP:dTDP phosphotransferase (EC 2.7.4.6), encoded by KMAKEL_14685.
- ATP + dCDP <=> ADP + dCTP in the cytosol. ATP:dCDP phosphotransferase (EC 2.7.4.6), encoded by KMAKEL_14685.
- ATP + dUDP <=> ADP + dUTP in the cytosol. ATP:dUDP phosphotransferase (EC 2.7.4.6), encoded by KMAKEL_14685.
- H2O + dUTP => 2 H+ + PPi + dUMP in the cytosol. dUTP nucleotidohydrolase (EC 3.6.1.23, 3.6.1.9, 3.6.1.19), encoded by KMAKEL_02115 or KMAKEL_02120.
- H2O + XTP => 2 H+ + PPi + XMP in the cytosol. XTP pyrophosphohydrolase (EC 3.6.1.23, 3.6.1.9, 3.6.1.19), encoded by KMAKEL_02115 or KMAKEL_02120.
- H2O + Deamido-NAD => 2 H+ + AMP + Nicotinate ribonucleotide in the cytosol. Deamino-NAD+ nucleotidohydrolase (EC 3.6.1.23, 3.6.1.9, 3.6.1.19), encoded by KMAKEL_02115 or KMAKEL_02120.
- H2O + Dephospho-CoA => 2 H+ + AMP + Phosphopantetheine in the cytosol. Dephospho-CoA nucleotidohydrolase (EC 3.6.1.23, 3.6.1.9, 3.6.1.19), encoded by KMAKEL_02115 or KMAKEL_02120.
- ATP + dIDP <=> ADP + dITP in the cytosol. ATP:dIDP phosphotransferase (EC 2.7.4.6), encoded by KMAKEL_14685.
- H2O + dITP => 2 H+ + PPi + dIMP in the cytosol. 2'-Deoxyinosine-5'-triphosphate pyrophosphohydrolase (EC 3.6.1.23, 3.6.1.9, 3.6.1.19), encoded by KMAKEL_02115 or KMAKEL_02120.
- H2O + Dinucleotide => 2 Mononucleotide in the cytosol. Dinucleotide nucleotidohydrolase (EC 3.6.1.23, 3.6.1.9, 3.6.1.19), encoded by KMAKEL_02115 or KMAKEL_02120.
- H2O + 6-Thioinosine-5'-triphosphate => H+ + PPi + 6-Thioinosine 5'-monophosphate in the cytosol. inosine triphosphate pyrophosphatase (EC 3.6.1.23, 3.6.1.9, 3.6.1.19), encoded by KMAKEL_02115 or KMAKEL_02120.